Fatty acid metabolism - Pelotomaculum thermopropionicum
KEGG pathway pth01212
Organism: Pelotomaculum thermopropionicum (Prokaryotes > Bacteria > Clostridia > Pelotomaculum)
The steps and any description are KEGG's general ones. This genome's genes are matched to them by orthology.
Class: Pathway map

## Fatty acid biosynthesis, elongation (module M00083, complete in this genome)
1) Acetyl-[acyl-carrier protein] + Malonyl-[acyl-carrier protein] => Acetoacetyl-[acp]. Acetyl-[acyl-carrier protein] + Malonyl-[acyl-carrier protein] <=> Acetoacetyl-[acp] + CO2 + Acyl-carrier protein (R04355, EC 2.3.1.179). Catalysed by 3-oxoacyl-[acyl-carrier-protein] synthase II: FabB (PTH_1739).
2) Acetoacetyl-[acp] => (3R)-3-Hydroxybutanoyl-[acyl-carrier protein]. (3R)-3-Hydroxybutanoyl-[acyl-carrier protein] + NADP+ <=> Acetoacetyl-[acp] + NADPH + H+ (R04533, EC 1.1.1.100). Catalysed by 3-oxoacyl-[acyl-carrier protein] reductase: FabG (PTH_1742), FabG (PTH_2894).
3) (3R)-3-Hydroxybutanoyl-[acyl-carrier protein] => But-2-enoyl-[acyl-carrier protein]. (3R)-3-Hydroxybutanoyl-[acyl-carrier protein] <=> But-2-enoyl-[acyl-carrier protein] + H2O (R04428, EC 4.2.1.59). Catalysed by 3-hydroxyacyl-[acyl-carrier-protein] dehydratase: FabA (PTH_2770).
4) But-2-enoyl-[acyl-carrier protein] => Butyryl-[acp]. Butyryl-[acp] + NAD+ <=> But-2-enoyl-[acyl-carrier protein] + NADH + H+ (R04429, EC 1.3.1.9). Catalysed by enoyl-[acyl-carrier protein] reductase II: PTH_1744.
5) Butyryl-[acp] + Malonyl-[acyl-carrier protein] => 3-Oxohexanoyl-[acp]. Butyryl-[acp] + Malonyl-[acyl-carrier protein] <=> 3-Oxohexanoyl-[acp] + CO2 + Acyl-carrier protein (R04952, EC 2.3.1.179). Catalysed by 3-oxoacyl-[acyl-carrier-protein] synthase II: FabB.
6) 3-Oxohexanoyl-[acp] => (3R)-3-Hydroxyhexanoyl-[acyl-carrier protein]. (3R)-3-Hydroxyhexanoyl-[acyl-carrier protein] + NADP+ <=> 3-Oxohexanoyl-[acp] + NADPH + H+ (R04953, EC 1.1.1.100). Catalysed by 3-oxoacyl-[acyl-carrier protein] reductase: FabG.
7) (3R)-3-Hydroxyhexanoyl-[acyl-carrier protein] => trans-Hex-2-enoyl-[acp]. (3R)-3-Hydroxyhexanoyl-[acyl-carrier protein] <=> trans-Hex-2-enoyl-[acp] + H2O (R04954, EC 4.2.1.59). Catalysed by 3-hydroxyacyl-[acyl-carrier-protein] dehydratase: FabA.
8) trans-Hex-2-enoyl-[acp] => Hexanoyl-[acp]. Hexanoyl-[acp] + NAD+ <=> trans-Hex-2-enoyl-[acp] + NADH + H+ (R04955, EC 1.3.1.9). Catalysed by enoyl-[acyl-carrier protein] reductase II: PTH_1744.
9) Hexanoyl-[acp] + Malonyl-[acyl-carrier protein] => 3-Oxooctanoyl-[acp]. Hexanoyl-[acp] + Malonyl-[acyl-carrier protein] <=> 3-Oxooctanoyl-[acp] + CO2 + Acyl-carrier protein (R04957, EC 2.3.1.179). Catalysed by 3-oxoacyl-[acyl-carrier-protein] synthase II: FabB.
10) 3-Oxooctanoyl-[acp] => (3R)-3-Hydroxyoctanoyl-[acyl-carrier protein]. (3R)-3-Hydroxyoctanoyl-[acyl-carrier protein] + NADP+ <=> 3-Oxooctanoyl-[acp] + NADPH + H+ (R04536, EC 1.1.1.100). Catalysed by 3-oxoacyl-[acyl-carrier protein] reductase: FabG.
11) (3R)-3-Hydroxyoctanoyl-[acyl-carrier protein] => trans-Oct-2-enoyl-[acp]. (3R)-3-Hydroxyoctanoyl-[acyl-carrier protein] <=> trans-Oct-2-enoyl-[acp] + H2O (R04537, EC 4.2.1.59). Catalysed by 3-hydroxyacyl-[acyl-carrier-protein] dehydratase: FabA.
12) trans-Oct-2-enoyl-[acp] => Octanoyl-[acp]. Octanoyl-[acp] + NAD+ <=> trans-Oct-2-enoyl-[acp] + NADH + H+ (R04958, EC 1.3.1.9). Catalysed by enoyl-[acyl-carrier protein] reductase II: PTH_1744.
13) Octanoyl-[acp] + Malonyl-[acyl-carrier protein] => 3-Oxodecanoyl-[acp]. Octanoyl-[acp] + Malonyl-[acyl-carrier protein] <=> 3-Oxodecanoyl-[acp] + CO2 + Acyl-carrier protein (R04960, EC 2.3.1.179). Catalysed by 3-oxoacyl-[acyl-carrier-protein] synthase II: FabB.
14) 3-Oxodecanoyl-[acp] => (3R)-3-Hydroxydecanoyl-[acyl-carrier protein]. (3R)-3-Hydroxydecanoyl-[acyl-carrier protein] + NADP+ <=> 3-Oxodecanoyl-[acp] + NADPH (R04534, EC 1.1.1.100). Catalysed by 3-oxoacyl-[acyl-carrier protein] reductase: FabG.
15) (3R)-3-Hydroxydecanoyl-[acyl-carrier protein] => trans-Dec-2-enoyl-[acp]. (3R)-3-Hydroxydecanoyl-[acyl-carrier protein] <=> trans-Dec-2-enoyl-[acp] + H2O (R04535, EC 4.2.1.59). Catalysed by 3-hydroxyacyl-[acyl-carrier-protein] dehydratase: FabA.
16) trans-Dec-2-enoyl-[acp] => Decanoyl-[acp]. Decanoyl-[acp] + NAD+ <=> trans-Dec-2-enoyl-[acp] + NADH + H+ (R04961, EC 1.3.1.9). Catalysed by enoyl-[acyl-carrier protein] reductase II: PTH_1744.
17) Decanoyl-[acp] + Malonyl-[acyl-carrier protein] => 3-Oxododecanoyl-[acp]. Decanoyl-[acp] + Malonyl-[acyl-carrier protein] <=> 3-Oxododecanoyl-[acp] + CO2 + Acyl-carrier protein (R04963, EC 2.3.1.179). Catalysed by 3-oxoacyl-[acyl-carrier-protein] synthase II: FabB.
18) 3-Oxododecanoyl-[acp] => (3R)-3-Hydroxydodecanoyl-[acyl-carrier protein]. (3R)-3-Hydroxydodecanoyl-[acyl-carrier protein] + NADP+ <=> 3-Oxododecanoyl-[acp] + NADPH + H+ (R04964, EC 1.1.1.100). Catalysed by 3-oxoacyl-[acyl-carrier protein] reductase: FabG.
19) (3R)-3-Hydroxydodecanoyl-[acyl-carrier protein] => trans-Dodec-2-enoyl-[acp]. (3R)-3-Hydroxydodecanoyl-[acyl-carrier protein] <=> trans-Dodec-2-enoyl-[acp] + H2O (R04965, EC 4.2.1.59). Catalysed by 3-hydroxyacyl-[acyl-carrier-protein] dehydratase: FabA.
20) trans-Dodec-2-enoyl-[acp] => Dodecanoyl-[acyl-carrier protein]. Dodecanoyl-[acyl-carrier protein] + NAD+ <=> trans-Dodec-2-enoyl-[acp] + NADH + H+ (R04724, EC 1.3.1.9). Catalysed by enoyl-[acyl-carrier protein] reductase II: PTH_1744.
21) Dodecanoyl-[acyl-carrier protein] + Malonyl-[acyl-carrier protein] => 3-Oxotetradecanoyl-[acp]. Dodecanoyl-[acyl-carrier protein] + Malonyl-[acyl-carrier protein] <=> 3-Oxotetradecanoyl-[acp] + CO2 + Acyl-carrier protein (R04726, EC 2.3.1.179). Catalysed by 3-oxoacyl-[acyl-carrier-protein] synthase II: FabB.
22) 3-Oxotetradecanoyl-[acp] => (3R)-3-Hydroxytetradecanoyl-[acyl-carrier protein]. (3R)-3-Hydroxytetradecanoyl-[acyl-carrier protein] + NADP+ <=> 3-Oxotetradecanoyl-[acp] + NADPH + H+ (R04566, EC 1.1.1.100). Catalysed by 3-oxoacyl-[acyl-carrier protein] reductase: FabG.
23) (3R)-3-Hydroxytetradecanoyl-[acyl-carrier protein] => trans-Tetradec-2-enoyl-[acp]. (3R)-3-Hydroxytetradecanoyl-[acyl-carrier protein] <=> trans-Tetradec-2-enoyl-[acp] + H2O (R04568, EC 4.2.1.59). Catalysed by 3-hydroxyacyl-[acyl-carrier-protein] dehydratase: FabA.
24) trans-Tetradec-2-enoyl-[acp] => Tetradecanoyl-[acp]. Tetradecanoyl-[acp] + NAD+ <=> trans-Tetradec-2-enoyl-[acp] + NADH + H+ (R04966, EC 1.3.1.9). Catalysed by enoyl-[acyl-carrier protein] reductase II: PTH_1744.
25) Tetradecanoyl-[acp] + Malonyl-[acyl-carrier protein] => 3-Oxohexadecanoyl-[acp]. Tetradecanoyl-[acp] + Malonyl-[acyl-carrier protein] <=> 3-Oxohexadecanoyl-[acp] + CO2 + Acyl-carrier protein (R04968, EC 2.3.1.179). Catalysed by 3-oxoacyl-[acyl-carrier-protein] synthase II: FabB.
26) 3-Oxohexadecanoyl-[acp] => (3R)-3-Hydroxypalmitoyl-[acyl-carrier protein]. (3R)-3-Hydroxypalmitoyl-[acyl-carrier protein] + NADP+ <=> 3-Oxohexadecanoyl-[acp] + NADPH + H+ (R04543, EC 1.1.1.100). Catalysed by 3-oxoacyl-[acyl-carrier protein] reductase: FabG.
27) (3R)-3-Hydroxypalmitoyl-[acyl-carrier protein] => trans-Hexadec-2-enoyl-[acp]. (3R)-3-Hydroxypalmitoyl-[acyl-carrier protein] <=> trans-Hexadec-2-enoyl-[acp] + H2O (R04544, EC 4.2.1.59). Catalysed by 3-hydroxyacyl-[acyl-carrier-protein] dehydratase: FabA.
28) trans-Hexadec-2-enoyl-[acp] => Hexadecanoyl-[acp]. Hexadecanoyl-[acp] + NAD+ <=> trans-Hexadec-2-enoyl-[acp] + NADH + H+ (R04969, EC 1.3.1.9). Catalysed by enoyl-[acyl-carrier protein] reductase II: PTH_1744.

## Fatty acid biosynthesis, initiation (module M00082, partly present)
1) Acetyl-CoA => Malonyl-CoA. ATP + Acetyl-CoA + HCO3- <=> ADP + Orthophosphate + Malonyl-CoA (R00742, EC 6.4.1.2). Catalysed by acetyl-CoA carboxylase, biotin carboxylase subunit: PTH_1175, AccC (PTH_1190); acetyl-CoA carboxylase carboxyl transferase subunit alpha: AccA (PTH_2216); acetyl-CoA carboxylase carboxyl transferase subunit beta: AccD (PTH_2217).
2) Malonyl-CoA => Malonyl-[acyl-carrier protein]. Malonyl-CoA + Acyl-carrier protein <=> CoA + Malonyl-[acyl-carrier protein] (R01626, EC 2.3.1.39). Catalysed by [acyl-carrier-protein] S-malonyltransferase: FabD (PTH_1743).
3) From the substrate of step 1: Acetyl-CoA => Acetyl-[acyl-carrier protein]. Reaction R01624. No gene is listed for this step.
4) Acetyl-[acyl-carrier protein] + Malonyl-[acyl-carrier protein] => Acetoacetyl-[acp]. Reaction R04355 (FabB), as in step 1 of module M00083.
- Alternative to steps 3-4: Acetyl-CoA + Malonyl-[acyl-carrier protein] => Acetoacetyl-[acp]. Acetyl-CoA + Malonyl-[acyl-carrier protein] <=> Acetoacetyl-[acp] + CoA + CO2 (R10707, EC 2.3.1.180). Catalysed by 3-oxoacyl-[acyl-carrier-protein] synthase III: FabH (PTH_1745).

## Further reactions
- 3-Oxohexanoyl-CoA <=> Butanoyl-CoA + Acetyl-CoA. Acetyl-CoA + Butanoyl-CoA <=> CoA + 3-Oxohexanoyl-CoA (R01177, EC 2.3.1.9). Catalysed by acetyl-CoA C-acetyltransferase: PaaJ (PTH_0270).
- Acetoacetyl-CoA <=> Acetyl-CoA. 2 Acetyl-CoA <=> CoA + Acetoacetyl-CoA (R00238, EC 2.3.1.9). Catalysed by acetyl-CoA C-acetyltransferase: PaaJ.
- Hexadecanoic acid => Palmitoyl-CoA. ATP + Hexadecanoic acid + CoA <=> AMP + Palmitoyl-CoA + Diphosphate (R01280, EC 6.2.1.3). Catalysed by long-chain-fatty-acid---CoA ligase: CaiC (PTH_1376), CaiC (PTH_1890).
- Hexadecanoyl-[acp] => 3-Oxostearoyl-[acp]. Hexadecanoyl-[acp] + Malonyl-[acyl-carrier protein] <=> 3-Oxostearoyl-[acp] + Acyl-carrier protein + CO2 (R07762, EC 2.3.1.179). Catalysed by 3-oxoacyl-[acyl-carrier-protein] synthase II: FabB.
- 3-Oxostearoyl-[acp] => (3R)-3-Hydroxyoctadecanoyl-[acyl-carrier protein]. 3-Oxostearoyl-[acp] + NADPH + H+ <=> (3R)-3-Hydroxyoctadecanoyl-[acyl-carrier protein] + NADP+ (R07763, EC 1.1.1.100). Catalysed by 3-oxoacyl-[acyl-carrier protein] reductase: FabG.
- (3R)-3-Hydroxyoctadecanoyl-[acyl-carrier protein] => (2E)-Octadecenoyl-[acp]. (3R)-3-Hydroxyoctadecanoyl-[acyl-carrier protein] <=> (2E)-Octadecenoyl-[acp] + H2O (R07764, EC 2.3.1.-, 4.2.1.-). Catalysed by 3-hydroxyacyl-[acyl-carrier-protein] dehydratase: FabA.
- (2E)-Octadecenoyl-[acp] => Octadecanoyl-[acyl-carrier protein]. (2E)-Octadecenoyl-[acp] + NADH + H+ <=> Octadecanoyl-[acyl-carrier protein] + NAD+ (R07765, EC 1.3.1.9). Catalysed by enoyl-[acyl-carrier protein] reductase II: PTH_1744.

## Modules complete in this genome
- beta-Oxidation, acyl-CoA synthesis (M00086)
- Fatty acid biosynthesis, elongation (M00083)
